The Consensus Genome-Scale Metabolic Model of Yeast (hongzhonglu/digital_cell_course): Starch and sucrose metabolism
Organism: Saccharomyces cerevisiae S288C
10 reactions and 23 genes.

reaction | equation | compartment | EC | gene rule | PMID
1,3-beta-glucan synthase | UDP-D-glucose [cytoplasm] → (1->3)-beta-D-glucan [cell envelope] + H+ [cytoplasm] + UDP [cytoplasm] | several | 2.4.1.34 | (RHO1 and FKS1) or (RHO1 and GSC2) or (RHO1 and FKS3) | 7649185
1,6-beta-glucan synthase | UDP-D-glucose [cytoplasm] → (1->6)-beta-D-glucan [cell envelope] + H+ [cytoplasm] + UDP [cytoplasm] | several | - | SKN1 or KRE6 | 8321211
alpha,alpha-trehalase | H2O + trehalose → 2 D-glucose | vacuole | 3.2.1.28 | ATH1 or NTH2 | -
alpha,alpha-trehalose-phosphate synthase (UDP-forming) | D-glucose 6-phosphate + UDP-D-glucose → alpha,alpha-trehalose 6-phosphate + H+ + UDP | cytoplasm | 2.4.1.15, 3.1.3.12 | (TPS1 and TPS2 and TSL1) or (TPS1 and TPS2 and TPS3) | 21623372
trehalose-phosphatase | alpha,alpha-trehalose 6-phosphate + H2O → phosphate + trehalose | cytoplasm | 2.4.1.15, 3.1.3.12 | (TPS1 and TPS2 and TSL1) or (TPS1 and TPS2 and TPS3) | 21623372
alpha,alpha-trehalase | H2O + trehalose → 2 D-glucose | cytoplasm | 3.2.1.28 | NTH1 | 8764988
exo-1,3-beta-glucan glucohydrase | (1->3)-beta-D-glucan + H2O → D-glucose | extracellular | 3.2.1.58, 3.2.1.6 | EXG2 or BGL2 or EXG1 or DSE4 or SPR1 | 8458852
glycogen (starch) synthase | UDP-D-glucose → glycogen + H+ + UDP | cytoplasm | 2.4.1.11, 2.4.1.186 | (GSY1 and GLG2) or (GSY1 and GLG1) or (GLG2 and GSY2) or (GLG1 and GSY2) | 8900126
glycogen phosphorylase | glycogen + phosphate → D-glucose 1-phosphate | cytoplasm | 2.4.1.1 | GPH1 | -
alpha-glucosidase | H2O + 6-O-alpha-D-glucopyranosyl-D-fructofuranose → D-fructose + D-glucose | cytoplasm | 3.2.1.20 | - | -